L-serine degradation in an organism or community that the file does not name
Subsystem of Fischerella-sp-NIES-3754 (paromita98/RECONSTRUCTION-OF-GENOME-SCALE-METABOLIC-MODEL), a genome-scale metabolic model of an organism or community that the file does not name. It holds 3 reactions.

reaction | equation | compartment | EC | gene rule | PMID
L-serine ammonia-lyase | L-Serine => Pyruvate + NH3 | cytosol | 4.3.1.19, 4.2.1.16 | - | -
L-Serine hydro-lyase (deaminating) | L-Serine <=> H2O + Dehydroalanine | cytosol | 4.3.1.17, 4.2.1.13 | - | -
2-Aminoacrylate aminohydrolase | H2O + Dehydroalanine => Pyruvate + NH3 | cytosol | 4.3.1.17, 4.2.1.13 | - | -